Organism: Saccharomyces cerevisiae S288C
Source: YMDB

Reactions of these enzymes among the pathway's metabolites
1. PA(10:0/14:1(9Z)) + Hydrogen Ion + Cytidine triphosphate => Pyrophosphate + CDP-DG(10:0/14:1(9Z)); enzyme: Phosphatidate cytidylyltransferase (CDS1), Phosphatidate cytidylyltransferase, mitochondrial (TAM41)
2. CDP-DG(10:0/14:1(9Z)) + Glycerol 3-phosphate => PGP(16:0/16:0) + Hydrogen Ion + Cytidine monophosphate; enzyme: CDP-diacylglycerol--glycerol-3-phosphate 3-phosphatidyltransferase (PGS1)
3. PGP(16:0/16:0) + water => phosphate + PG(16:0/16:0); enzyme: Phosphatidylglycerophosphatase GEP4, mitochondrial (GEP4)
4. PG(16:0/16:0) + CDP-DG(16:1(9Z)/24:1(11Z)) => Cytidine monophosphate + Hydrogen Ion + CL(10:0/14:1(9Z)/16:1(9Z)/24:1(11Z)); enzyme: Cardiolipin synthase (CRD1)
5. CL(10:0/14:1(9Z)/16:1(9Z)/24:1(11Z)) => 1-MLCL(0:0/10:0/14:1(9Z)/16:1(9Z)); enzyme: Cld1p (N1P9W4)
6. 2-MLCL(10:0/14:1(9Z)/16:1(9Z)/0:0) => CL(10:0/14:1(9Z)/16:1(9Z)/24:1(11Z)); enzyme: Taz1p (N1NWI7)

Proteins
Probable 1-acyl-sn-glycerol-3-phosphate acyltransferase (SLC1, YDL052C, P33333); Glycerol-3-phosphate O-acyltransferase 1 (GPT1, YBL011W, P32784); Glycerol-3-phosphate O-acyltransferase 2 (GPT2, YKR067W, P36148); Lysophospholipid acyltransferase (ALE1, YOR175C, Q08548); CDP-diacylglycerol--glycerol-3-phosphate 3-phosphatidyltransferase (PGS1, YCL004W, P25578); Phosphatidate cytidylyltransferase (CDS1, YBR029C, P38221); Cardiolipin synthase (CRD1, YDL142C, Q07560); Lipase 5 (TGL5, YOR081C, Q12043); Lipase 4 (TGL4, YKR089C, P36165); Phosphatidylglycerophosphatase GEP4, mitochondrial (GEP4, YHR100C, P38812); Taz1p (N1NWI7); Cld1p (N1P9W4); Mitochondrial distribution and morphology protein 35 (MDM35, YKL053C-A, O60200); Mitochondrial distribution and morphology protein 10 (MDM10, YAL010C, P18409); Maintenance of mitochondrial morphology protein 1 (MMM1, YLL006W, P41800); Mitochondrial distribution and morphology protein 34 (MDM34, YGL219C, P53083); Phosphatidate cytidylyltransferase, mitochondrial (TAM41, YGR046W, P53230); Protein UPS1, mitochondrial (UPS1, YLR193C, Q05776); Lysophosphatidic acid:oleoyl-CoA acyltransferase 1 (LOA1, YPR139C, Q06508); Mitochondrial distribution and morphology protein 12 (MDM12, YOL009C, Q92328)

Metabolites
Coenzyme A; Glycerol 3-phosphate; Pyrophosphate; LPA(16:0/0:0); Cytidine triphosphate; Palmityl-CoA; Dihydroxyacetone phosphate; Cytidine monophosphate; NADPH; NADP; hexadec-2-enoyl-CoA; palmitoyl-CoA; hydron; water; phosphate; PA(16:0/16:1(9Z)); CL(10:0/14:1(9Z)/16:1(9Z)/24:1(11Z)); 1-MLCL(0:0/10:0/14:1(9Z)/16:1(9Z)); 2-MLCL(10:0/14:1(9Z)/16:1(9Z)/0:0); CDP-DG(10:0/14:1(9Z)); CDP-DG(16:1(9Z)/24:1(11Z)); PA(10:0/14:1(9Z)); PGP(16:0/16:0); PG(16:0/16:0); Glycerone phosphate

Pathway: Cardiolipin Biosynthesis CL(10:0/14:1(9Z)/16:1(9Z)/24:1(11Z)) (PW004604)